AGORA2 Helicobacter pylori UM007: Vitamin B6 metabolism
Organism: Helicobacter pylori UM007
11 reactions and 11 genes.
Reactions are grouped by the subsystem they have in other AGORA2 strains.

1. Erythrose 4-phosphate dehydrogenase, EC 1.2.1.72
   D-Erythrose 4-phosphate + H2O + NAD+ <=> 4-Phospho-D-erythronate + 2 H+ + NADH  (cytoplasm)
   Genes: 1287063.3.1123.peg or 1287063.3.1258.peg

2. Erythronate 4-phosphate (4per) dehydrogenase, EC 1.1.1.290
   4-Phospho-D-erythronate + NAD+ <=> H+ + NADH + 2-Oxo-3-hydroxy-4-phosphobutanoate  (cytoplasm)
   Genes: 1287063.3.1452_4.peg or 1287063.3.20_4.peg

3. O-Phospho-4-hydroxy-L-threonine:2-oxoglutarate aminotransferase, EC 2.6.1.52
   L-glutamate + 2-Oxo-3-hydroxy-4-phosphobutanoate <=> 2-Oxoglutarate + O-Phospho-4-hydroxy-L-threonine  (cytoplasm)
   Genes: 1287063.3.583.peg

4. NAD-dependent threonine 4-phosphate dehydrogenase, EC 1.1.1.262
   NAD+ + O-Phospho-4-hydroxy-L-threonine <=> 2-Amino-3-oxo-4-phosphonooxybutyrate + H+ + NADH  (cytoplasm)
   Genes: 1287063.3.933_6.peg

5. 4-hydroxythreonine-4-phosphate dehydrogenase, EC 1.1.1.262
   2-Amino-3-oxo-4-phosphonooxybutyrate + H+ => 3-Amino-2-oxopropyl phosphate + CO2  (cytoplasm)
   Genes: WP_024115859.1 or H266_RS0104720

6. pyridoxine 5-phosphate synthase, EC 2.6.99.2
   3-Amino-2-oxopropyl phosphate + 1-deoxy-D-xylulose 5-phosphate => 2 H2O + H+ + Pyridoxine 5-phosphate + phosphate  (cytoplasm)
   Genes: 1287063.3.934.peg

7. 4-(phosphonooxy)threonine:NAD oxidoreductase
   NAD+ + O-Phospho-4-hydroxy-L-threonine <=> 3-Amino-2-oxopropyl phosphate + CO2 + NADH  (cytoplasm)
   Genes: WP_024115859.1 or H266_RS0104720

8. Pyridoxine biosynthesis glutamine amidotransferase, EC 2.4.2.-
   Glyceraldehyde 3-phosphate + L-glutamine + D-ribulose 5-phosphate(2-) => L-glutamate + 3 H2O + H+ + phosphate + Pyridoxal 5-phosphate  (cytoplasm)

9. Pyridoxamine Kinase, EC 2.7.1.35
   ATP + Pyridoxamine => ADP + H+ + Pyridoxamine 5-phosphate  (cytoplasm)
   Genes: H266_RS0105340 or WP_024115945.1

10. Pyridoxal Kinase, EC 2.7.1.35
   ATP + Pyridoxal => ADP + H+ + Pyridoxal 5-phosphate  (cytoplasm)
   Genes: H266_RS0105340 or WP_024115945.1

11. Pyridoxine Kinase, EC 2.7.1.35
   ATP + Pyridoxine => ADP + H+ + Pyridoxine 5-phosphate  (cytoplasm)
   Genes: WP_024115945.1 or H266_RS0105340

Genes: WP_024115859.1, H266_RS0104720, 1287063.3.1123.peg, 1287063.3.1258.peg, 1287063.3.583.peg, 1287063.3.934.peg, 1287063.3.1452_4.peg, 1287063.3.20_4.peg, 1287063.3.933_6.peg, H266_RS0105340, WP_024115945.1